Glycerolipid metabolism in Saccharomyces cerevisiae S288C
Subsystem of The Consensus Genome-Scale Metabolic Model of Yeast (hongzhonglu/digital_cell_course), a genome-scale metabolic model of Saccharomyces cerevisiae S288C. It holds 63 reactions and 21 genes.

reaction | equation | compartment | EC | gene rule | PMID
r_0164: alcohol dehydrogenase (glycerol, NADP) | D-glyceraldehyde + H+ + NADPH -> glycerol + NADP(+) | cytoplasm | 1.1.1.-, 1.1.1.21 | YPR1 or GRE3 | 12210903
r_0487: glycerol dehydrogenase (NADP-dependent) | glycerol + NADP(+) -> glycerone + H+ + NADPH | cytoplasm | 1.1.1.156 | GCY1 | 11113971
r_0354: dihydroxyacetone kinase | ATP + glycerone -> ADP + dihydroxyacetone phosphate + H+ | cytoplasm | 2.7.1.28, 2.7.1.29 | DAK2 or DAK1 | -
r_0489: glycerol-3-phosphatase | glycerol 3-phosphate + H2O -> glycerol + phosphate | cytoplasm | 3.1.3.21 | GPP2 or GPP1 | -
r_2308: glycerol-3-phosphate acyltransferase (16:0), ER membrane | 2 H+ + palmitoyl-CoA + glycerol 3-phosphate -> CoA + 1-acyl-sn-glycerol 3-phosphate (16:0) | endoplasmic reticulum membrane | 2.3.1.15, 2.3.1.42 | SCT1 or GPT2 | 22345606
r_2332: 1-acyl-sn-glycerol-3-phosphate acyltransferase (1-16:0, 2-16:1), ER membrane | palmitoleoyl-CoA(4-) + 1-acyl-sn-glycerol 3-phosphate (16:0) -> CoA + phosphatidate (1-16:0, 2-16:1) | endoplasmic reticulum membrane | 2.3.1.23, 2.3.1.51 | ALE1 | 22345606
r_2309: glycerol-3-phosphate acyltransferase (16:1), ER membrane | 2 H+ + palmitoleoyl-CoA(4-) + glycerol 3-phosphate -> CoA + 1-acyl-sn-glycerol 3-phosphate (16:1) | endoplasmic reticulum membrane | 2.3.1.15, 2.3.1.42 | SCT1 or GPT2 | 22345606
r_2334: 1-acyl-sn-glycerol-3-phosphate acyltransferase (1-16:1, 2-16:1), ER membrane | palmitoleoyl-CoA(4-) + 1-acyl-sn-glycerol 3-phosphate (16:1) -> CoA + phosphatidate (1-16:1, 2-16:1) | endoplasmic reticulum membrane | 2.3.1.23, 2.3.1.51 | ALE1 | 22345606
r_2346: PA phosphatase (1-16:1, 2-16:1), ER membrane | H2O + phosphatidate (1-16:1, 2-16:1) -> 2 H+ + phosphate + diglyceride (1-16:1, 2-16:1) | endoplasmic reticulum membrane | 3.1.3.4 | PAH1 | 22345606
r_2310: glycerol-3-phosphate acyltransferase (18:0), ER membrane | 2 H+ + stearoyl-CoA + glycerol 3-phosphate -> CoA + 1-acyl-sn-glycerol 3-phosphate (18:0) | endoplasmic reticulum membrane | 2.3.1.15, 2.3.1.42 | GPT2 | 22345606
r_2336: 1-acyl-sn-glycerol-3-phosphate acyltransferase (1-18:0, 2-16:1), ER membrane | palmitoleoyl-CoA(4-) + 1-acyl-sn-glycerol 3-phosphate (18:0) -> CoA + phosphatidate (1-18:0, 2-16:1) | endoplasmic reticulum membrane | 2.3.1.23, 2.3.1.51 | ALE1 | 22345606
r_2337: 1-acyl-sn-glycerol-3-phosphate acyltransferase (1-18:0, 2-18:1), ER membrane | oleoyl-CoA + 1-acyl-sn-glycerol 3-phosphate (18:0) -> CoA + phosphatidate (1-18:0, 2-18:1) | endoplasmic reticulum membrane | 2.3.1.23, 2.3.1.51 | SLC1 or ALE1 | 22345606
r_2316: glycerol-3-phosphate acyltransferase (16:0), lipid particle | glycerol 3-phosphate [lipid particle] + 2 H+ [endoplasmic reticulum membrane] + palmitoyl-CoA [lipid particle] -> CoA [lipid particle] + 1-acyl-sn-glycerol 3-phosphate (16:0) [lipid particle] | several | 2.3.1.15, 2.3.1.42 | GPT2 | 22345606
r_2340: 1-acyl-sn-glycerol-3-phosphate acyltransferase (1-16:0, 2-18:1), lipid particle | oleoyl-CoA + 1-acyl-sn-glycerol 3-phosphate (16:0) -> CoA + phosphatidate (1-16:0, 2-18:1) | lipid particle | 2.3.1.51, 3.1.1.3 | SLC1 or TGL4 or TGL5 | 22345606
r_2410: diacylglycerol acyltransferase (1-16:1, 2-16:1, 3-16:1), lipid particle | palmitoleoyl-CoA(4-) + diglyceride (1-16:1, 2-16:1) -> CoA + triglyceride (1-16:1, 2-16:1, 3-16:1) | lipid particle | 2.3.1.20, 2.3.1.22 | DGA1 | 22345606
r_3240: lysoPA phosphatase (16:0), cytoplasm | H2O + 1-acyl-sn-glycerol 3-phosphate (16:0) -> 2 H+ + phosphate + 1-monoglyceride (16:0) | cytoplasm | - | PHM8 | 22345606
r_3241: lysoPA phosphatase (16:1), cytoplasm | H2O + 1-acyl-sn-glycerol 3-phosphate (16:1) -> 2 H+ + phosphate + 1-monoglyceride (16:1) | cytoplasm | - | PHM8 | 22345606
r_3242: lysoPA phosphatase (18:0), cytoplasm | H2O + 1-acyl-sn-glycerol 3-phosphate (18:0) -> 2 H+ + phosphate + 1-monoglyceride (18:0) | cytoplasm | - | PHM8 | 22345606
r_3243: lysoPA phosphatase (18:1), cytoplasm | H2O + 1-acyl-sn-glycerol 3-phosphate (18:1) -> 2 H+ + phosphate + 1-monoglyceride (18:1) | cytoplasm | - | PHM8 | 22345606
r_3244: lysoPA phosphatase (16:0), vacuolar membrane | H2O + 1-acyl-sn-glycerol 3-phosphate (16:0) -> phosphate + 2 H+ + 1-monoglyceride (16:0) | vacuolar membrane | 3.1.3.4, 3.1.3.81 | DPP1 | 22345606
r_3245: lysoPA phosphatase (16:1), vacuolar membrane | H2O + 1-acyl-sn-glycerol 3-phosphate (16:1) -> phosphate + 2 H+ + 1-monoglyceride (16:1) | vacuolar membrane | 3.1.3.4, 3.1.3.81 | DPP1 | 22345606
r_3246: lysoPA phosphatase (18:0), vacuolar membrane | H2O + 1-acyl-sn-glycerol 3-phosphate (18:0) -> phosphate + 2 H+ + 1-monoglyceride (18:0) | vacuolar membrane | 3.1.3.4, 3.1.3.81 | DPP1 | 22345606
r_3247: lysoPA phosphatase (18:1), vacuolar membrane | H2O + 1-acyl-sn-glycerol 3-phosphate (18:1) -> phosphate + 2 H+ + 1-monoglyceride (18:1) | vacuolar membrane | 3.1.3.4, 3.1.3.81 | DPP1 | 22345606
r_3308: MAG lipase (1-16:0), lipid particle | H2O + 1-monoglyceride (16:0) -> H+ + palmitate + glycerol | lipid particle | 3.1.1.23 | YJU3 | 22345606
r_3309: MAG lipase (1-16:1), lipid particle | H2O + 1-monoglyceride (16:1) -> H+ + palmitoleate + glycerol | lipid particle | 3.1.1.23 | YJU3 | 22345606
r_3310: MAG lipase (1-18:0), lipid particle | H2O + 1-monoglyceride (18:0) -> H+ + stearate + glycerol | lipid particle | 3.1.1.23 | YJU3 | 22345606
r_3311: MAG lipase (1-18:1), lipid particle | H2O + 1-monoglyceride (18:1) -> H+ + oleate + glycerol | lipid particle | 3.1.1.23 | YJU3 | 22345606
r_3332: PA kinase (1-16:0, 2-16:1), Golgi membrane | phosphatidate (1-16:0, 2-16:1) + H+ + ATP <-> ADP + 1,2-diacylglycerol 3-diphosphate (1-16:0, 2-16:1) | Golgi membrane | - | - | -
r_3333: PA kinase (1-16:1, 2-16:1), Golgi membrane | phosphatidate (1-16:1, 2-16:1) + H+ + ATP <-> ADP + 1,2-diacylglycerol 3-diphosphate (1-16:1, 2-16:1) | Golgi membrane | - | - | -
r_3334: PA kinase (1-18:0, 2-16:1), Golgi membrane | phosphatidate (1-18:0, 2-16:1) + H+ + ATP <-> ADP + 1,2-diacylglycerol 3-diphosphate (1-18:0, 2-16:1) | Golgi membrane | - | - | -
r_3335: PA kinase (1-18:1, 2-16:1), Golgi membrane | phosphatidate (1-18:1, 2-16:1) + H+ + ATP <-> ADP + 1,2-diacylglycerol 3-diphosphate (1-18:1, 2-16:1) | Golgi membrane | - | - | -
r_3336: PA kinase (1-16:0, 2-18:1), Golgi membrane | phosphatidate (1-16:0, 2-18:1) + H+ + ATP <-> ADP + 1,2-diacylglycerol 3-diphosphate (1-16:0, 2-18:1) | Golgi membrane | - | - | -
r_3337: PA kinase (1-16:1, 2-18:1), Golgi membrane | phosphatidate (1-16:1, 2-18:1) + H+ + ATP <-> ADP + 1,2-diacylglycerol 3-diphosphate (1-16:1, 2-18:1) | Golgi membrane | - | - | -
r_3338: PA kinase (1-18:0, 2-18:1), Golgi membrane | phosphatidate (1-18:0, 2-18:1) + H+ + ATP <-> ADP + 1,2-diacylglycerol 3-diphosphate (1-18:0, 2-18:1) | Golgi membrane | - | - | -
r_3339: PA kinase (1-18:1, 2-18:1), Golgi membrane | phosphatidate (1-18:1, 2-18:1) + H+ + ATP <-> ADP + 1,2-diacylglycerol 3-diphosphate (1-18:1, 2-18:1) | Golgi membrane | - | - | -
r_4277: acyl-CoA:sn-glycerol-3-phosphate 1-O-acyltransferase | Acyl-CoA + 1-acyl-sn-glycerol 3-phosphate <-> CoA + 1,2-diacyl-sn-glycerol 3-phosphate | endoplasmic reticulum | 2.3.1.51 | ICT1 or LOA1 | -
r_4291: D-Glyceraldehyde:NAD+ oxidoreductase | D-glyceraldehyde + H2O + NAD <-> 2 H+ + NADH + D-Glycerate | cytoplasm | 1.2.1.3 | HFD1 | -
r_4342: Glycerol-2-phosphate phosphohydrolase | H2O + glycerol 2-phosphate(2-) -> glycerol + phosphate | cytoplasm | 3.1.3.19 | - | -
r_4435: glycerol-1-phosphate phosphohydrolase | H2O + glycerol 1-phosphate -> glycerol + phosphate | cytoplasm | - | GPP1 or GPP2 | -
r_2352: PA phosphatase (1-16:0, 2-16:1), vacuolar membrane | phosphatidate (1-16:0, 2-16:1) + H2O -> phosphate + diglyceride (1-16:0, 2-16:1) + 2 H+ | vacuolar membrane | 3.1.3.4, 3.1.3.81 | DPP1 | 22345606
r_2353: PA phosphatase (1-16:0, 2-18:1), vacuolar membrane | H2O + phosphatidate (1-16:0, 2-18:1) -> phosphate + diglyceride (1-16:0, 2-18:1) + 2 H+ | vacuolar membrane | 3.1.3.4, 3.1.3.81 | DPP1 | 22345606
r_2354: PA phosphatase (1-16:1, 2-16:1), vacuolar membrane | H2O + phosphatidate (1-16:1, 2-16:1) -> phosphate + diglyceride (1-16:1, 2-16:1) + 2 H+ | vacuolar membrane | 3.1.3.4, 3.1.3.81 | DPP1 | 22345606
r_2355: PA phosphatase (1-16:1, 2-18:1), vacuolar membrane | H2O + phosphatidate (1-16:1, 2-18:1) -> phosphate + diglyceride (1-16:1, 2-18:1) + 2 H+ | vacuolar membrane | 3.1.3.4, 3.1.3.81 | DPP1 | 22345606
r_2356: PA phosphatase (1-18:0, 2-16:1), vacuolar membrane | H2O + phosphatidate (1-18:0, 2-16:1) -> phosphate + diglyceride (1-18:0, 2-16:1) + 2 H+ | vacuolar membrane | 3.1.3.4, 3.1.3.81 | DPP1 | 22345606
r_2357: PA phosphatase (1-18:0, 2-18:1), vacuolar membrane | H2O + phosphatidate (1-18:0, 2-18:1) -> phosphate + diglyceride (1-18:0, 2-18:1) + 2 H+ | vacuolar membrane | 3.1.3.4, 3.1.3.81 | DPP1 | 22345606
r_2358: PA phosphatase (1-18:1, 2-16:1), vacuolar membrane | H2O + phosphatidate (1-18:1, 2-16:1) -> phosphate + diglyceride (1-18:1, 2-16:1) + 2 H+ | vacuolar membrane | 3.1.3.4, 3.1.3.81 | DPP1 | 22345606
r_2359: PA phosphatase (1-18:1, 2-18:1), vacuolar membrane | H2O + phosphatidate (1-18:1, 2-18:1) -> phosphate + diglyceride (1-18:1, 2-18:1) + 2 H+ | vacuolar membrane | 3.1.3.4, 3.1.3.81 | DPP1 | 22345606
r_3224: DGPP phosphatase (1-16:0, 2-16:1), vacuolar membrane | H2O + 1,2-diacylglycerol 3-diphosphate (1-16:0, 2-16:1) -> phosphatidate (1-16:0, 2-16:1) + phosphate + 2 H+ | vacuolar membrane | 3.1.3.4, 3.1.3.81 | DPP1 | 22345606
r_3340: PA kinase (1-16:0, 2-16:1), vacuolar membrane | phosphatidate (1-16:0, 2-16:1) + H+ + ATP <-> ADP + 1,2-diacylglycerol 3-diphosphate (1-16:0, 2-16:1) | vacuolar membrane | - | - | -
r_3225: DGPP phosphatase (1-16:1, 2-16:1), vacuolar membrane | H2O + 1,2-diacylglycerol 3-diphosphate (1-16:1, 2-16:1) -> phosphate + phosphatidate (1-16:1, 2-16:1) + 2 H+ | vacuolar membrane | 3.1.3.4, 3.1.3.81 | DPP1 | 22345606
r_3341: PA kinase (1-16:1, 2-16:1), vacuolar membrane | phosphatidate (1-16:1, 2-16:1) + H+ + ATP <-> ADP + 1,2-diacylglycerol 3-diphosphate (1-16:1, 2-16:1) | vacuolar membrane | - | - | -
r_3226: DGPP phosphatase (1-18:0, 2-16:1), vacuolar membrane | H2O + 1,2-diacylglycerol 3-diphosphate (1-18:0, 2-16:1) -> phosphate + phosphatidate (1-18:0, 2-16:1) + 2 H+ | vacuolar membrane | 3.1.3.4, 3.1.3.81 | DPP1 | 22345606
r_3342: PA kinase (1-18:0, 2-16:1), vacuolar membrane | phosphatidate (1-18:0, 2-16:1) + H+ + ATP <-> ADP + 1,2-diacylglycerol 3-diphosphate (1-18:0, 2-16:1) | vacuolar membrane | - | - | -
r_3227: DGPP phosphatase (1-18:1, 2-16:1), vacuolar membrane | H2O + 1,2-diacylglycerol 3-diphosphate (1-18:1, 2-16:1) -> phosphate + phosphatidate (1-18:1, 2-16:1) + 2 H+ | vacuolar membrane | 3.1.3.4, 3.1.3.81 | DPP1 | 22345606
r_3343: PA kinase (1-18:1, 2-16:1), vacuolar membrane | phosphatidate (1-18:1, 2-16:1) + H+ + ATP <-> ADP + 1,2-diacylglycerol 3-diphosphate (1-18:1, 2-16:1) | vacuolar membrane | - | - | -
r_3228: DGPP phosphatase (1-16:0, 2-18:1), vacuolar membrane | H2O + 1,2-diacylglycerol 3-diphosphate (1-16:0, 2-18:1) -> phosphate + phosphatidate (1-16:0, 2-18:1) + 2 H+ | vacuolar membrane | 3.1.3.4, 3.1.3.81 | DPP1 | 22345606
r_3344: PA kinase (1-16:0, 2-18:1), vacuolar membrane | phosphatidate (1-16:0, 2-18:1) + H+ + ATP <-> ADP + 1,2-diacylglycerol 3-diphosphate (1-16:0, 2-18:1) | vacuolar membrane | - | - | -
r_3229: DGPP phosphatase (1-16:1, 2-18:1), vacuolar membrane | H2O + 1,2-diacylglycerol 3-diphosphate (1-16:1, 2-18:1) -> phosphate + phosphatidate (1-16:1, 2-18:1) + 2 H+ | vacuolar membrane | 3.1.3.4, 3.1.3.81 | DPP1 | 22345606
r_3345: PA kinase (1-16:1, 2-18:1), vacuolar membrane | phosphatidate (1-16:1, 2-18:1) + H+ + ATP <-> ADP + 1,2-diacylglycerol 3-diphosphate (1-16:1, 2-18:1) | vacuolar membrane | - | - | -
r_3230: DGPP phosphatase (1-18:0, 2-18:1), vacuolar membrane | H2O + 1,2-diacylglycerol 3-diphosphate (1-18:0, 2-18:1) -> phosphate + phosphatidate (1-18:0, 2-18:1) + 2 H+ | vacuolar membrane | 3.1.3.4, 3.1.3.81 | DPP1 | 22345606
r_3346: PA kinase (1-18:0, 2-18:1), vacuolar membrane | phosphatidate (1-18:0, 2-18:1) + H+ + ATP <-> ADP + 1,2-diacylglycerol 3-diphosphate (1-18:0, 2-18:1) | vacuolar membrane | - | - | -
r_3231: DGPP phosphatase (1-18:1, 2-18:1), vacuolar membrane | H2O + 1,2-diacylglycerol 3-diphosphate (1-18:1, 2-18:1) -> phosphate + phosphatidate (1-18:1, 2-18:1) + 2 H+ | vacuolar membrane | 3.1.3.4, 3.1.3.81 | DPP1 | 22345606
r_3347: PA kinase (1-18:1, 2-18:1), vacuolar membrane | phosphatidate (1-18:1, 2-18:1) + H+ + ATP <-> ADP + 1,2-diacylglycerol 3-diphosphate (1-18:1, 2-18:1) | vacuolar membrane | - | - | -

Genes: YPR1, GRE3, DAK2, DAK1, GCY1, GPP2, GPP1, SCT1, GPT2, ALE1, SLC1, TGL4, TGL5, PAH1, DPP1, DGA1, PHM8, YJU3, ICT1, LOA1, HFD1